NAD de novo biosynthesis II (from tryptophan) in Antarctobacter heliothermus
Subsystem of Antarctobacter_heliothermus (AuReMe/HoloInteract), a genome-scale metabolic model of Antarctobacter heliothermus. It holds 4 reactions and 5 genes.
The model file names no subsystems; reactions are grouped by the subsystem or pathway that their identifiers have in BiGG, VMH, KEGG or MetaCyc, so a group may be only a fragment of its pathway.

1. Nicotinate-nucleotide:pyrophosphate phosphoribosyltransferase (QUINOPRIBOTRANS-RXN)
   5-phospho-α-D-ribose 1-diphosphate + quinolinate + 2 H+ => β-nicotinate D-ribonucleotide + diphosphate + CO2  (cytosol)
   Genes: (BSI__Pflu_U_BE1__k141_115708_5) or (BSI__Pflu_U_BE1__k141_59058_22)

2. D-tryptophan:oxygen 2,3-oxidoreductase (decyclizing) (RXN-8665)
   L-tryptophan + dioxygen => N-Formyl-L-kynurenine  (cytosol)
   Genes: BSI__Pflu_U_BE1__k141_40360_3

3. aryl-formylamine amidohydrolase (ARYLFORMAMIDASE-RXN)
   N-Formyl-L-kynurenine + H2O <=> L-kynurenine + formate + H+  (cytosol)
   Genes: BSI__Pflu_U_BE1__k141_185030_4

4. Kynureninase (3-HYDROXY-KYNURENINASE-RXN)
   3-hydroxy-L-kynurenine + H2O <=> H+ + 3-hydroxyanthranilate + L-alanine  (cytosol)
   Genes: BSI__Pflu_U_BE1__k141_40360_2

Genes: BSI__Pflu_U_BE1__k141_115708_5, BSI__Pflu_U_BE1__k141_59058_22, BSI__Pflu_U_BE1__k141_40360_3, BSI__Pflu_U_BE1__k141_185030_4, BSI__Pflu_U_BE1__k141_40360_2